One subsystem of 322095.118 (emmamglass/ProbioticsAndWomensHealth), a genome-scale metabolic model of Porphyromonas somerae: 12 reactions and 6 genes.
The model file names no subsystems; reactions are grouped by the subsystem or pathway that their identifiers have in BiGG, VMH, KEGG or MetaCyc, so a group may be only a fragment of its pathway.
Identifiers like oho:Oweho_2126 are KEGG genes, often of other species, which seem to stand in for this genome's matching genes.

- Propionyl-CoA + ATP + H2CO3 → D-methylmalonyl-CoA + ADP + Phosphate + H+ in the cytosol. Propionyl-Coa Carboxylase (EC 6.4.1.3), encoded by oho:Oweho_2126.
- L-methylmalonyl-CoA ⇌ D-methylmalonyl-CoA in the cytosol. Methylmalonyl-Coa Epimerase (EC 5.1.99.1), encoded by pcag:NCTC12856_00118.
- L-methylmalonyl-CoA ⇌ Succinyl-CoA in the cytosol. (R)-Methylmalonyl-Coa Coa-Carbonylmutase (EC 5.4.99.2), encoded by pcag:NCTC12856_00099 or pdi:BDI_2302.
- L-Valine + 2-Oxoglutarate ⇌ L-Glutamate + 3-Methyl-2-oxobutanoate in the cytosol. Valine Transaminase (EC 2.6.1.42, 2.6.1.6), encoded by pcag:NCTC12856_00686.
- L-Isoleucine + 2-Oxoglutarate ⇌ L-Glutamate + 3MOP in the cytosol. Isoleucine Transaminase (EC 2.6.1.42), encoded by pcag:NCTC12856_00686.
- L-Leucine + 2-Oxoglutarate ⇌ L-Glutamate + 4MOP in the cytosol. BRANCHED-CHAINAMINOTRANSFERLEU-RXN (EC 2.6.1.42, 2.6.1.6, 2.6.1.67), encoded by pcag:NCTC12856_00686.
- 4MOP + TPP + H+ ⇌ 3-Methyl-1-hydroxybutyl-TPP + CO2 in the cytosol. 3-methyl-2-oxobutanoate dehydrogenase, 4-Methyl-2-oxopentanoate transforming (EC 1.2.4.4), encoded by sta:STHERM_c19760.
- 3MOP + TPP + H+ ⇌ 2-Methyl-1-hydroxybutyl-TPP + CO2 in the cytosol. 3-methyl-2-oxobutanoate dehydrogenase, 3-Methyl-2-oxopentanoate transforming (EC 1.2.4.4), encoded by sta:STHERM_c19760.
- TPP + H+ + 3-Methyl-2-oxobutanoate ⇌ CO2 + 2-Methyl-1-hydroxypropyl-TPP in the cytosol. 3-methyl-2-oxobutanoate dehydrogenase (EC 1.2.4.4), encoded by sta:STHERM_c19760.
- 2-Methyl-1-hydroxypropyl-TPP + Lipoamide ⇌ TPP + S-(2-Methylpropionyl)-dihydrolipoamide in the cytosol. 3-methyl-2-oxobutanoate dehydrogenase, 2-Methyl-1-hydroxypropyl-ThPP transforming (EC 1.2.4.4), encoded by sta:STHERM_c19760.
- HMG-CoA ⇌ 3-Methylglutaconyl-CoA + H2O in the cytosol. (S)-3-Hydroxy-3-Methylglutaryl-Coa Hydro-Lyase (Trans-3-Methylglutaconyl-Coa-Forming) (EC 4.2.1.18), no gene assigned.
- FAD + Isovaleryl-CoA ⇌ Dimethylacryloyl-CoA + FADH2 in the cytosol. 3-Methylbutanoyl-CoA:(acceptor) 2,3-oxidoreductase (EC 1.3.8.4, 1.3.99.10, 1.3.99.3), no gene assigned.

Subsystem: Valine, leucine and isoleucine degradation